Starch and sucrose metabolism - Geothrix sp. L227-G1
KEGG pathway get00500
Organism: Geothrix sp. L227-G1 (Prokaryotes > Bacteria > Acidobacteriota > Geothrix)
Derived from the reference map by orthology, which does not show that the pathway is active here.
Only part of this genome's gene assignments is listed here.
Class: Metabolism > Carbohydrate metabolism

## Glycogen biosynthesis, glucose-1P => glycogen/starch (module M00854, complete in this genome)
1) D-Glucose 1-phosphate => UDP-glucose. UTP + D-Glucose 1-phosphate <=> Diphosphate + UDP-glucose (R00289, EC 2.7.7.9). Catalysed by UTP--glucose-1-phosphate uridylyltransferase: galU (QOZ81_003161).
2) UDP-glucose => Amylose. Reaction R00292.
3) From the substrate of step 1: D-Glucose 1-phosphate => ADP-glucose. ATP + D-Glucose 1-phosphate <=> Diphosphate + ADP-glucose (R00948, EC 2.7.7.27). Catalysed by glucose-1-phosphate adenylyltransferase: glgC (QOZ81_000971), glgC (QOZ81_002893).
4) ADP-glucose => Amylose. ADP-glucose + Amylose <=> ADP + Amylose (R02421, EC 2.4.1.21). Catalysed by starch synthase: glgA (QOZ81_002892).
5) Amylose <=> Starch (R02110, EC 2.4.1.18). Catalysed by 1,4-alpha-glucan branching enzyme: glgB (QOZ81_002887).

## Further reactions
Starch => D-Glucose 1-phosphate. Starch + Orthophosphate <=> Amylose + D-Glucose 1-phosphate (R02111, EC 2.4.1.1). Catalysed by glycogen phosphorylase: glgP (QOZ81_003321).
D-Glucose 1-phosphate => CDP-glucose. CTP + D-Glucose 1-phosphate <=> Diphosphate + CDP-glucose (R00956, EC 2.7.7.33). Catalysed by glucose-1-phosphate cytidylyltransferase: rfbF (QOZ81_000087).

## Modules complete in this genome
Glycogen biosynthesis, glucose-1P => glycogen/starch (M00854)
